One subsystem of AGORA2 Lactobacillus reuteri mlc3, a genome-scale metabolic model of Lactobacillus reuteri mlc3, version 2.01: 3 reactions and 1 gene.
Reactions are grouped by the subsystem they have in other AGORA2 strains.

reaction | equation | compartment | EC | gene rule | PMID
3-Hydroxy-OPC4-CoA :NAD+ Oxidoreductase | 3-Hydroxy-OPC4-CoA + NAD+ <=> 3-Oxo-OPC4-CoA + H+ + NADH | cytoplasm | - | ECM_RS0102235 | -
3-Hydroxy-OPC6-CoA:NAD+ Oxidoreductase | 3-Hydroxy-OPC6-CoA + NAD+ <=> 3-Oxo-OPC6-CoA + H+ + NADH | cytoplasm | - | ECM_RS0102235 | -
3-Hydroxy-OPC8-CoA:NAD+ Oxidoreductase | 3-Hydroxy-OPC8-CoA + NAD+ <=> 3-Oxo-OPC8-CoA + H+ + NADH | cytoplasm | - | ECM_RS0102235 | -

Subsystem: Fatty acid biosynthesis